A KEGG organism pathway
Organism: Pseudomonas sp. ML2-2023-3 (Prokaryotes > Bacteria > other Gammaproteobacteria > Pseudomonas)
Projected from a reference pathway through KEGG orthologs, so not all of it need apply to this organism.
Only part of this genome's gene assignments is listed here.

Reaction sequence 1 (genes listed for only part of it):
(1) CO2 + D-Ribulose 1,5-bisphosphate => 3-Phospho-D-glycerate. Reaction R00024.
(2) 3-Phospho-D-glycerate => 3-Phospho-D-glyceroyl phosphate. Reaction R01512.
(3) 3-Phospho-D-glyceroyl phosphate => D-Glyceraldehyde 3-phosphate. D-Glyceraldehyde 3-phosphate + Orthophosphate + NAD+ <=> 3-Phospho-D-glyceroyl phosphate + NADH + H+ (R01061, EC 1.2.1.12). Catalysed by glyceraldehyde 3-phosphate dehydrogenase (phosphorylating): V6P94_10420, gap (V6P94_21755).
(4) D-Glyceraldehyde 3-phosphate <=> Glycerone phosphate (R01015, EC 5.3.1.1). Catalysed by triosephosphate isomerase (TIM): tpiA (V6P94_23890).
(5) D-Glyceraldehyde 3-phosphate + Glycerone phosphate => D-Fructose 1,6-bisphosphate. D-Fructose 1,6-bisphosphate <=> Glycerone phosphate + D-Glyceraldehyde 3-phosphate (R01068, EC 4.1.2.13). Catalysed by fructose-bisphosphate aldolase, class II: fba (V6P94_04710).
(6) D-Fructose 1,6-bisphosphate => D-Fructose 6-phosphate. D-Fructose 1,6-bisphosphate + H2O <=> D-Fructose 6-phosphate + Orthophosphate (R00762, EC 3.1.3.11). Catalysed by fructose-1,6-bisphosphatase I: V6P94_01710.
(7) D-Fructose 6-phosphate + D-Glyceraldehyde 3-phosphate <=> D-Erythrose 4-phosphate + D-Xylulose 5-phosphate (R01067, EC 2.2.1.1). Catalysed by transketolase: tkt (V6P94_04690).
(8) D-Erythrose 4-phosphate + Glycerone phosphate => Sedoheptulose 1,7-bisphosphate. Sedoheptulose 1,7-bisphosphate <=> Glycerone phosphate + D-Erythrose 4-phosphate (R01829, EC 4.1.2.13). Catalysed by fructose-bisphosphate aldolase, class II: fba.
(9) From the product of step 7: D-Erythrose 4-phosphate + D-Fructose 6-phosphate => Sedoheptulose 7-phosphate + D-Glyceraldehyde 3-phosphate. Sedoheptulose 7-phosphate + D-Glyceraldehyde 3-phosphate <=> D-Erythrose 4-phosphate + D-Fructose 6-phosphate (R08575, EC 2.2.1.2). Catalysed by transaldolase: tal (V6P94_13005).
(10) From the product of step 8: Sedoheptulose 1,7-bisphosphate => Sedoheptulose 7-phosphate. Reaction R01845.
(11) Sedoheptulose 7-phosphate + D-Glyceraldehyde 3-phosphate <=> D-Ribose 5-phosphate + D-Xylulose 5-phosphate (R01641, EC 2.2.1.1). Catalysed by transketolase: tkt.
(12) D-Ribose 5-phosphate <=> D-Ribulose 5-phosphate (R01056, EC 5.3.1.6). Catalysed by ribose 5-phosphate isomerase A: rpiA (V6P94_04190).
(13) From the product of step 11: D-Xylulose 5-phosphate => D-Ribulose 5-phosphate. D-Ribulose 5-phosphate <=> D-Xylulose 5-phosphate (R01529, EC 5.1.3.1). Catalysed by ribulose-phosphate 3-epimerase: rpe (V6P94_05425).
(14) D-Ribulose 5-phosphate => D-Ribulose 1,5-bisphosphate. Reaction R01523.

Further reactions:
* Phosphoenolpyruvate => Oxaloacetate. Orthophosphate + Oxaloacetate <=> H2O + Phosphoenolpyruvate + CO2 (R00345, EC 4.1.1.31). Catalysed by phosphoenolpyruvate carboxylase: ppc (V6P94_22345).

The pathway described above: Carbon fixation in photosynthetic organisms - Pseudomonas sp. ML2-2023-3
KEGG pathway psml00710
Class: Metabolism > Energy metabolism
